KBase model GCF_000953195.1: beta-Alanine metabolism
Organism: Acholeplasma oculi
5 reactions and 1 gene.
The model file names no subsystems; reactions are grouped by the subsystem or pathway that their identifiers have in BiGG, VMH, KEGG or MetaCyc, so a group may be only a fragment of its pathway.

reaction | equation | compartment | EC | gene rule | PMID
3-Oxopropanoate:NAD+ oxidoreductase (decarboxylating, CoA-acetylating) | NADH + CO2 + Acetyl-CoA -> NAD + CoA + 3-Oxopropanoate | cytosol | 1.2.1.18, 1.2.1.27 | - | -
L-Alanine:3-oxopropanoate aminotransferase | L-Alanine + 3-Oxopropanoate -> Pyruvate + beta-Alanine | cytosol | 2.6.1.18 | - | -
3-aminopropanal:NAD+ oxidoreductase | NADH + 2 H+ + beta-Alanine <-> H2O + NAD + 3-Aminopropanal | cytosol | 1.2.1.-, 1.2.1.19, 1.2.1.3 | VV22_RS01835 | -
primary-amine oxidase | NH3 + H2O2 + 3-Aminopropanal -> H2O + O2 + 1,3-Propanediamine | cytosol | 1.4.3.21, 1.4.3.22, 1.4.3.6 | - | -
(R)-Pantoate:beta-alanine ligase (AMP-forming) | ATP + beta-Alanine + Pantoate -> PPi + AMP + 2 H+ + PAN | cytosol | 6.3.2.1 | - | -